GCF_964062635.1_Pediococcus_ethanolidurans_CIRM-BIA2669_protein_gapfilled_noO2_appliedMedium (Shinzen31/models_gapfilled): Lysine biosynthesis
Organism: an organism or community that the file does not name
11 reactions and 8 genes.
The model file names no subsystems; reactions are grouped by the subsystem or pathway that their identifiers have in BiGG, VMH, KEGG or MetaCyc, so a group may be only a fragment of its pathway.

1. L-aspartate-4-semialdehyde hydro-lyase [adding pyruvate and cyclizing; (2S,4S)-4-hydroxy-2,3,4,5-tetrahydrodipicolinate-forming] (rxn40037_c0), EC 4.3.3.7
   Pyruvate + L-Aspartate4-semialdehyde <=> (2S,4S)-4-Hydroxy-2,3,4,5-tetrahydrodipicolinate + H2O + H+  (cytosol)
   Genes: WP_367369240.1

2. 2,3,4,5-tetrahydrodipicolinate:NADP+ 4-oxidoreductase (rxn39452_c0)
   H2O + NADP + tetrahydrodipicolinate <=> NADPH + H+ + (2S,4S)-4-Hydroxy-2,3,4,5-tetrahydrodipicolinate  (cytosol)
   Genes: WP_216762673.1

3. 2,3,4,5-tetrahydrodipicolinate:NAD+ 4-oxidoreductase (rxn39451_c0), EC 1.17.1.8
   H2O + NAD + tetrahydrodipicolinate <=> NADH + H+ + (2S,4S)-4-Hydroxy-2,3,4,5-tetrahydrodipicolinate  (cytosol)
   Genes: WP_216762673.1

4. N6-Acetyl-LL-2,6-diaminoheptanedioate amidohydrolase (rxn01972_c0), EC 3.5.1.47
   N-acetyl-LL-2,6-diaminopimelate + H2O <=> Acetate + LL-2,6-Diaminopimelate  (cytosol)
   Genes: WP_260365580.1

5. LL-2,6-Diaminoheptanedioate 2-epimerase (rxn01974_c0), EC 5.1.1.7
   LL-2,6-Diaminopimelate <=> meso-2,6-Diaminopimelate  (cytosol)
   Genes: WP_263749664.1

6. UDP-N-acetylmuramoyl-L-alanyl-D-glutamate:(L)-meso-2,6-diaminoheptanedioate gamma-ligase (ADP-forming) (rxn02011_c0), EC 6.3.2.13
   meso-2,6-Diaminopimelate + UDP-N-acetylmuramoyl-L-alanyl-D-glutamate + ATP => UDP-N-acetylmuramoyl-L-alanyl-D-gamma-glutamyl-meso-2-6-diaminopimelate + ADP + Phosphate + H+  (cytosol)
   Genes: WP_263794640.1

7. UDP-N-acetylmuramoyl-L-alanyl-D-glutamyl-meso-2,6-diaminoheptanedioate:D-alanyl-D-alanine ligase(ADP-forming) (rxn03164_c0), EC 6.3.2.10, 6.3.2.15
   ATP + Ala-Ala + UDP-N-acetylmuramoyl-L-alanyl-D-gamma-glutamyl-meso-2-6-diaminopimelate => ADP + Phosphate + H+ + UDP-N-acetylmuramoyl-L-alanyl-D-glutamyl-6-carboxy-L-lysyl-D-alanyl- D-alanine  (cytosol)
   Genes: WP_367369459.1

8. meso-2,6-diaminoheptanedioate carboxy-lyase (L-lysine-forming) (rxn00313_c0), EC 4.1.1.20
   H+ + meso-2,6-Diaminopimelate => L-Lysine + CO2  (cytosol)
   Genes: WP_216753192.1

9. rxn03012 (rxn03012_c0), EC 3.5.99.-
   L-2-Amino-6-oxopimelate => H2O + H+ + tetrahydrodipicolinate  (cytosol)

10. Acetyl-CoA:L-2,3,4,5-tetrahydrodipicolinate N2-acetyltransferase (rxn03030_c0), EC 2.3.1.89
   tetrahydrodipicolinate + H2O + Acetyl-CoA => L-2-Acetamido-6-oxopimelate + CoA  (cytosol)
   Genes: WP_216753193.1

11. 2,3,4,5-Tetrahydrodipicolinate:NADP+ oxidoreductase (rxn02929_c0), EC 1.3.1.26
   NADP + tetrahydrodipicolinate <=> NADPH + H+ + Dihydrodipicolinate  (cytosol)
   Genes: WP_216762673.1

Genes: WP_263794640.1, WP_216753193.1, WP_263749664.1, WP_367369240.1, WP_216753192.1, WP_216762673.1, WP_260365580.1, WP_367369459.1